1432052.3 (emmamglass/ProbioticsAndWomensHealth): fatty acid beta-oxidation II (peroxisome)
Organism: Eisenbergiella tayi
3 reactions and 3 genes.
The model file names no subsystems; reactions are grouped by the subsystem or pathway that their identifiers have in BiGG, VMH, KEGG or MetaCyc, so a group may be only a fragment of its pathway.
The model names genes by KEGG entries, such as boz:DBV39_08730. These are probably homologs, not this organism's own genes.

reaction | equation | compartment | EC | gene rule | PMID
rxn35692_c: Acyl-Coa Oxidase | Myristoyl-CoA + O2 -> (2E)-Tetradecenoyl-CoA + H2O2 | cytosol | 1.3.3.6 | boz:DBV39_08730 | -
rxn35691_c: Acyl-Coa Oxidase | O2 + Palmitoyl-CoA -> (2E)-Hexadecenoyl-CoA + H2O2 | cytosol | 1.3.3.6 | boz:DBV39_08730 | -
rxn35693_c: Acyl-Coa Oxidase | Hexanoyl-CoA + O2 -> (2E)-Hexenoyl-CoA + H2O2 | cytosol | 1.3.3.6 | boz:DBV39_08730 or fnu:FN1424 or cso:CLS_36820 | -

Genes: boz:DBV39_08730, fnu:FN1424, cso:CLS_36820